Phenylalanine metabolism in Puniceispirillum marinum (strain IMCC1322)
Subsystem of Path2Models BMID000000140445, a genome-scale metabolic model of Puniceispirillum marinum (strain IMCC1322). It holds 25 reactions and 37 genes.
The model assigns no subsystems; reactions are grouped by the KEGG pathway of their KEGG reaction, so a group may be only a fragment of its pathway. Arrows are two-way because the pipeline did not curate directions.

1. L-Phenylalanine:2-oxoglutarate aminotransferase, EC 2.6.1.1, 2.6.1.24, 2.6.1.42, 2.6.1.5, 2.6.1.57, 2.6.1.58, 2.6.1.60, 2.6.1.7, 2.6.1.9
   2-oxoglutarate + L-phenylalanine ⇌ keto-phenylpyruvate + L-glutamate  (intracellular)
   Genes: SAR116_0778 or SAR116_0339 or SAR116_0442 or SAR116_2214 or MetaCyc_GI1I_792_MONOMER or MetaCyc_GI1I_988_MONOMER or MetaCyc_GI1I_1050_MONOMER or MetaCyc_GI1I_1641_MONOMER or MetaCyc_GI1I_2243_MONOMER
   KEGG R00694

2. Phenylpyruvate:oxygen oxidoreductase (hydroxylating,decarboxylating), EC 1.13.11.27
   CO(2) + (2-hydroxyphenyl)acetate ⇌ keto-phenylpyruvate + dioxygen  (intracellular)
   Genes: SAR116_1810 or MetaCyc_GI1I_941_MONOMER or MetaCyc_GI1I_1834_MONOMER
   KEGG R01372

3. (2E)-3-(3-hydroxyphenyl)prop-2-enoate,NADH:oxygen oxidoreductase (2-hydroxylating), EC 1.14.13.127
   H(+) + NADH(2-) + 3-coumarate + dioxygen ⇌ 2,3-dihydroxy-trans-cinnamate + H2O + NAD(+)  (intracellular)
   Genes: SAR116_0587 or SAR116_1173
   KEGG R06787

4. trans-cinnamate,NADH:oxygen oxidoreductase (2,3-hydroxylating), EC 1.14.12.19
   H(+) + NADH(2-) + dioxygen + (2E)-3-phenylprop-2-enoate ⇌ (2E)-3-(cis-5,6-dihydroxycyclohexa-1,3-dien-1-yl)prop-2-enoate + NAD(+)  (intracellular)
   Genes: SAR116_2170
   KEGG R06783

5. 3-(3-hydroxyphenyl)propanoate,NADH:oxygen oxidoreductase (2-hydroxylating), EC 1.14.13.127
   H2O + NAD(+) + 3-(2,3-dihydroxyphenyl)propanoate ⇌ H(+) + NADH(2-) + 3-(3-hydroxyphenyl)propanoate + dioxygen  (intracellular)
   Genes: SAR116_0587 or SAR116_1173
   KEGG R06786

6. 3-phenylpropanoate,NADH:oxygen oxidoreductase (2,3-hydroxylating), EC 1.14.12.19
   H(+) + NADH(2-) + 3-phenylpropionate + dioxygen ⇌ 3-(cis-5,6-dihydroxycyclohexa-1,3-dienyl)propanoate + NAD(+)  (intracellular)
   Genes: SAR116_2170
   KEGG R06782

7. (S)-3-hydroxyacyl-CoA:NAD+ oxidoreductase, EC 1.1.1.157, 1.1.1.35
   H(+) + NADH(2-) + 3-oxoadipyl-CoA(5-) ⇌ 3-hydroxyadipyl-CoA + NAD(+)  (intracellular)
   Genes: SAR116_0556 or MetaCyc_GI1I_568_MONOMER
   KEGG R06941

8. (3S)-3-hydroxyacyl-CoA hydro-lyase, EC 4.2.1.17
   H2O + 2,3-didehydroadipoyl-CoA ⇌ 3-hydroxyadipyl-CoA  (intracellular)
   Genes: SAR116_0556
   KEGG R06942

9. L-phenylalanine:NAD+ oxidoreductase (deaminating), EC 1.4.1.20, 1.4.1.9
   H2O + NAD(+) + L-phenylalanine ⇌ H(+) + NADH(2-) + NH4(+) + keto-phenylpyruvate  (intracellular)
   Genes: SAR116_0339 or SAR116_0442 or SAR116_0778 or SAR116_2214
   KEGG R00688

10. Phenylethylalcohol:NAD+ oxidoreductase, EC 1.1.1.1, 1.1.1.90
   H(+) + NADH(2-) + phenylacetaldehyde ⇌ 2-phenylethanol + NAD(+)  (intracellular)
   Genes: MetaCyc_GI1I_723_MONOMER or MetaCyc_GI1I_857_MONOMER or MetaCyc_GI1I_1560_MONOMER or MetaCyc_GI1I_1582_MONOMER or MetaCyc_GI1I_2041_MONOMER or MetaCyc_GI1I_2413_MONOMER
   KEGG R02611

11. acetaldehyde:NAD+ oxidoreductase (CoA-acetylating), EC 1.2.1.10
   H(+) + NADH(2-) + acetyl-CoA(4-) ⇌ CoA + acetaldehyde + NAD(+)  (intracellular)
   Genes: MetaCyc_GI1I_55_MONOMER or MetaCyc_GI1I_115_MONOMER or MetaCyc_GI1I_2197_MONOMER
   KEGG R00228

12. 4-hydroxy-2-oxopentanoate pyruvate-lyase (acetaldehyde-forming), EC 4.1.3.39
   pyruvate + acetaldehyde ⇌ 4-hydroxy-2-oxopentanoate  (intracellular)
   Genes: MetaCyc_GI1I_691_MONOMER
   KEGG R00750

13. R02601, EC 4.2.1.-, 4.2.1.80
   H2O + 2-Hydroxy-2,4-pentadienoate ⇌ 4-hydroxy-2-oxopentanoate  (intracellular)
   Genes: MetaCyc_GI1I_932_MONOMER
   KEGG R02601

14. D-phenylalanine:acceptor oxidoreductase (deaminating), EC 1.4.99.1
   H2O + D-phenylalanine zwitterion + an oxidized electron acceptor ⇌ NH4(+) + keto-phenylpyruvate + AH2  (intracellular)
   Genes: SAR116_1521 or SAR116_2058
   KEGG R01374

15. L-Phenylalanine:oxygen oxidoreductase (deaminating), EC 1.4.3.2
   H2O + dioxygen + L-phenylalanine ⇌ NH4(+) + keto-phenylpyruvate + hydrogen peroxide  (intracellular)
   Genes: SAR116_0339 or SAR116_0442 or SAR116_0778 or SAR116_2214
   KEGG R00689

16. Phenethylamine:oxygen oxidoreductase (deaminating), EC 1.4.3.21, 1.4.3.22, 1.4.3.4, 1.4.3.6
   H2O + dioxygen + phenylethylamine ⇌ NH4(+) + hydrogen peroxide + phenylacetaldehyde  (intracellular)
   Genes: MetaCyc_GI1I_261_MONOMER
   KEGG R02613

17. D-Phenylalanine:2-oxoglutarate aminotransferase, EC 2.6.1.21
   2-oxoglutarate + D-phenylalanine zwitterion ⇌ keto-phenylpyruvate + D-glutamate  (intracellular)
   Genes: SAR116_0792
   KEGG R01582

18. L-phenylalanine:pyruvate aminotransferase, EC 2.6.1.58
   pyruvate + L-phenylalanine ⇌ keto-phenylpyruvate + L-alanine zwitterion  (intracellular)
   Genes: SAR116_0339 or SAR116_0442 or SAR116_0778 or SAR116_2214
   KEGG R00692

19. L-Phenylalanine:oxygen 2-oxidoreductase (decarboxylating), EC 1.11.1.21, 1.11.1.7
   dioxygen + L-phenylalanine ⇌ CO(2) + 2-phenylacetamide  (intracellular)
   Genes: SAR116_1570
   KEGG R00698

20. phenylacetyl-CoA:oxygen oxidoreductase (1,2-epoxidizing), EC 1.14.13.149
   H2O + 2-(1,2-epoxy-1,2-dihydrophenyl)acetyl-CoA + NADP(+) ⇌ H(+) + dioxygen + phenylacetyl-CoA(4-) + NADPH  (intracellular)
   Genes: MetaCyc_GI1I_243_MONOMER
   KEGG R09838

21. Phenylacetate:CoA ligase, EC 6.2.1.-, 6.2.1.30
   diphosphate(3-) + AMP + phenylacetyl-CoA(4-) ⇌ CoA + ATP + phenylacetate  (intracellular)
   KEGG R02539

22. N-Benzoylglycine amidohydrolase, EC 3.5.1.32
   benzoate + glycine ⇌ N-benzoylglycine + H2O  (intracellular)
   Genes: SAR116_1053 or MetaCyc_GI1I_1068_MONOMER
   KEGG R01424

23. 2-oxepin-2(3H)-ylideneacetyl-CoA hydrolyase, EC 3.7.1.16
   H2O + oxepin-CoA ⇌ 3-oxo-5,6-dehydrosuberyl-CoA semialdehyde  (intracellular)
   KEGG R09836

24. 3-oxo-5,6-dehydrosuberyl-CoA semialdehyde:NADP+ oxidoreductase, EC 1.17.1.7
   H2O + 3-oxo-5,6-dehydrosuberyl-CoA semialdehyde + NADP(+) ⇌ 2 H(+) + 3-oxo-5,6-dehydrosuberyl-CoA + NADPH  (intracellular)
   KEGG R09820

25. 2-(1,2-epoxy-1,2-dihydrophenyl)acetyl-CoA isomerase, EC 5.3.3.18
   oxepin-CoA ⇌ 2-(1,2-epoxy-1,2-dihydrophenyl)acetyl-CoA  (intracellular)
   Genes: MetaCyc_GI1I_929_MONOMER
   KEGG R09837

Genes: SAR116_0587, SAR116_1173, SAR116_1810, MetaCyc_GI1I_941_MONOMER, MetaCyc_GI1I_1834_MONOMER, SAR116_0778, SAR116_0339, SAR116_0442, SAR116_2214, MetaCyc_GI1I_792_MONOMER, MetaCyc_GI1I_988_MONOMER, MetaCyc_GI1I_1050_MONOMER, MetaCyc_GI1I_1641_MONOMER, MetaCyc_GI1I_2243_MONOMER, SAR116_0792, SAR116_1521, SAR116_2058, SAR116_2170, SAR116_1053, MetaCyc_GI1I_1068_MONOMER, SAR116_1570, SAR116_0556, MetaCyc_GI1I_568_MONOMER, MetaCyc_GI1I_932_MONOMER, MetaCyc_GI1I_929_MONOMER, MetaCyc_GI1I_243_MONOMER, MetaCyc_GI1I_723_MONOMER, MetaCyc_GI1I_857_MONOMER, MetaCyc_GI1I_1560_MONOMER, MetaCyc_GI1I_1582_MONOMER, MetaCyc_GI1I_2041_MONOMER, MetaCyc_GI1I_2413_MONOMER, MetaCyc_GI1I_55_MONOMER, MetaCyc_GI1I_115_MONOMER, MetaCyc_GI1I_2197_MONOMER, MetaCyc_GI1I_261_MONOMER, MetaCyc_GI1I_691_MONOMER